metaCycRxns (SysBioChalmers/RAVEN): indole-3-acetate inactivation VII
Organism: an organism or community that the file does not name
5 reactions.

1. RXN-3181
   an oxidized electron carrier + Indoleacetate + H2O => 2-hydroxy-(1H-indol-3-yl)acetate + A(H2)
   Evidence: PMID 11538238

2. RXN-9130
   2-hydroxy-(1H-indol-3-yl)acetate => (3-hydroxy-2-oxo-indol-3-yl)acetate
   Evidence: PMID 11382233

3. RXN-9131
   (3-hydroxy-2-oxo-indol-3-yl)acetate + Glucosylated-Glucose-Acceptors => 3-(-O-beta-glucosyl)-dioxindole-3-acetate + Non-Glucosylated-Glucose-Acceptors
   Evidence: PMID 11382233

4. RXN-2946
   ATP + Indoleacetate + L-Aspartate => AMP + (2S)-2-[2-(1H-indol-3-yl)acetamido]butanedioate + PPi + H+

5. RXN-3184
   (2S)-2-[2-(1H-indol-3-yl)acetamido]butanedioate => (2-oxindol-3-yl)acetyl-L-aspartate